Pathway: Histidine metabolism - Rhizobium sp. BT03
KEGG pathway rhiz00340
Organism: Rhizobium sp. BT03 (Prokaryotes > Bacteria > Alphaproteobacteria > Rhizobium)
The steps and any description are KEGG's general ones. This genome's genes are matched to them by orthology.
Only part of this genome's gene assignments is listed here.
Class: Metabolism > Amino acid metabolism

[Histidine biosynthesis, PRPP => histidine (module M00026, complete in this genome)]
1. 5-Phospho-alpha-D-ribose 1-diphosphate <=> 1-(5-Phospho-D-ribosyl)-ATP. 1-(5-Phospho-D-ribosyl)-ATP + Diphosphate <=> ATP + 5-Phospho-alpha-D-ribose 1-diphosphate (R01071, EC 2.4.2.17). Catalysed by ATP phosphoribosyltransferase: hisG (QMO80_001754); ATP phosphoribosyltransferase regulatory subunit: QMO80_001755.
2. 1-(5-Phospho-D-ribosyl)-ATP => Phosphoribosyl-AMP. Reaction R04035.
3. Phosphoribosyl-AMP => 5-(5-Phospho-D-ribosylaminoformimino)-1-(5-phosphoribosyl)-imidazole-4-carboxamide. Phosphoribosyl-AMP + H2O <=> 5-(5-Phospho-D-ribosylaminoformimino)-1-(5-phosphoribosyl)-imidazole-4-carboxamide (R04037, EC 3.5.4.19). Catalysed by phosphoribosyl-AMP cyclohydrolase: hisI (QMO80_000366).
4. 5-(5-Phospho-D-ribosylaminoformimino)-1-(5-phosphoribosyl)-imidazole-4-carboxamide <=> N-(5'-Phospho-D-1'-ribulosylformimino)-5-amino-1-(5''-phospho-D-ribosyl)-4-imidazolecarboxamide (R04640, EC 5.3.1.16). Catalysed by phosphoribosylformimino-5-aminoimidazole carboxamide ribotide isomerase: hisA (QMO80_002598).
5. N-(5'-Phospho-D-1'-ribulosylformimino)-5-amino-1-(5''-phospho-D-ribosyl)-4-imidazolecarboxamide => D-erythro-1-(Imidazol-4-yl)glycerol 3-phosphate. N-(5'-Phospho-D-1'-ribulosylformimino)-5-amino-1-(5''-phospho-D-ribosyl)-4-imidazolecarboxamide + L-Glutamine <=> D-erythro-1-(Imidazol-4-yl)glycerol 3-phosphate + 1-(5'-Phosphoribosyl)-5-amino-4-imidazolecarboxamide + L-Glutamate (R04558, EC 4.3.2.10). Catalysed by imidazole glycerol-phosphate synthase subunit HisF: hisF (QMO80_002599); imidazole glycerol-phosphate synthase subunit HisH: hisH (QMO80_002595).
6. D-erythro-1-(Imidazol-4-yl)glycerol 3-phosphate => 3-(Imidazol-4-yl)-2-oxopropyl phosphate. D-erythro-1-(Imidazol-4-yl)glycerol 3-phosphate <=> 3-(Imidazol-4-yl)-2-oxopropyl phosphate + H2O (R03457, EC 4.2.1.19). Catalysed by imidazoleglycerol-phosphate dehydratase: hisB (QMO80_002593).
7. 3-(Imidazol-4-yl)-2-oxopropyl phosphate <=> L-Histidinol phosphate. Reaction R03243.
8. L-Histidinol phosphate => L-Histidinol. L-Histidinol phosphate + H2O <=> L-Histidinol + Orthophosphate (R03013, EC 3.1.3.15). Catalysed by histidinol-phosphatase: hisN (QMO80_003299).
9. L-Histidinol => L-Histidinal. L-Histidinol + NAD+ <=> L-Histidinal + NADH + H+ (R03012, EC 1.1.1.23). Catalysed by histidinol dehydrogenase: hisD (QMO80_001986).
10. L-Histidinal => L-Histidine. L-Histidinal + H2O + NAD+ <=> L-Histidine + NADH + H+ (R01163, EC 1.1.1.23). Catalysed by histidinol dehydrogenase: hisD.

[Histidine degradation, histidine => N-formiminoglutamate => glutamate (module M00045, complete in this genome)]
1. L-Histidine => Urocanate. L-Histidine <=> Urocanate + Ammonia (R01168, EC 4.3.1.3). Catalysed by histidine ammonia-lyase: QMO80_002223.
2. Urocanate => 4-Imidazolone-5-propanoate. Reaction R02914.
3. 4-Imidazolone-5-propanoate => N-Formimino-L-glutamate. 4-Imidazolone-5-propanoate + H2O <=> N-Formimino-L-glutamate (R02288, EC 3.5.2.7). Catalysed by imidazolonepropionase: hutI (QMO80_005317).
4. N-Formimino-L-glutamate => N-Formyl-L-glutamate. Reaction R02286.
5. N-Formyl-L-glutamate => L-Glutamate. N-Formyl-L-glutamate + H2O <=> Formate + L-Glutamate (R00525, EC 3.5.1.68). Catalysed by N-formylglutamate deformylase: hutG (QMO80_005315).

[Modules complete in this genome]
* Histidine biosynthesis, PRPP => histidine (M00026)
* Histidine degradation, histidine => N-formiminoglutamate => glutamate (M00045)
